Phenylalanine metabolism in Streptococcus pneumoniae EU NP02
Subsystem of AGORA2 Streptococcus pneumoniae EU NP02, a genome-scale metabolic model of Streptococcus pneumoniae EU NP02, version 2.01. It holds 11 reactions and 12 genes.

- D-Erythrose 4-phosphate + H2O + Phosphoenolpyruvate → 2-Dehydro-3-deoxy-D-arabino-heptonate 7-phosphate + phosphate in the cytosol. 3-deoxy-D-arabino-heptulosonate 7-phosphate synthetase (EC 4.1.2.15), encoded by unknown genes and (CN67_RS07530 or CN67_RS07525).
- 2-Dehydro-3-deoxy-D-arabino-heptonate 7-phosphate → 3-Dehydroquinate + phosphate in the cytosol. 3-dehydroquinate synthase (EC 4.2.3.4), encoded by CN67_RS11230.
- 3-Dehydroquinate → 3-Dehydroshikimate + H2O in the cytosol. 3-dehydroquinate dehydratase, irreversible (EC 4.2.1.10), encoded by CN67_RS11240.
- 3-Dehydroshikimate + H+ + NADPH ⇌ NADP+ + Shikimate in the cytosol. shikimate dehydrogenase (EC 1.1.1.25), encoded by CN67_RS11235.
- ATP + Shikimate → ADP + H+ + Shikimate 5-phosphate in the cytosol. shikimate kinase (EC 2.7.1.71), encoded by 760878.3.1683_1.peg.
- Phosphoenolpyruvate + Shikimate 5-phosphate ⇌ 5-O-(1-Carboxyvinyl)-3-phosphoshikimate + phosphate in the cytosol. 3-phosphoshikimate 1-carboxyvinyltransferase (EC 2.5.1.19), encoded by 760878.3.1684.peg.
- 5-O-(1-Carboxyvinyl)-3-phosphoshikimate → chorismate + phosphate in the cytosol. chorismate synthase (EC 4.2.3.5), encoded by 760878.3.1687_9.peg.
- chorismate → Prephenate in the cytosol. chorismate mutase (EC 5.4.99.5), encoded by 760878.3.1616_10.peg.
- L-Arogenate + Oxaloacetate ⇌ L-aspartate + Prephenate in the cytosol. L-arogenate:2-oxoglutarate aminotransferase (EC 2.6.1.57), encoded by 760878.3.1069_21.peg or 760878.3.21_18.peg.
- H+ + Prephenate → CO2 + H2O + keto-phenylpyruvate in the cytosol. prephenate dehydratase (EC 4.2.1.51), encoded by 760878.3.1682_13.peg.
- 2-Oxoglutarate + L-phenylalanine ⇌ L-glutamate + keto-phenylpyruvate in the cytosol. Phenylalanine Transaminase (EC 2.6.1.1, 2.6.1.42, 2.6.1.5, 2.6.1.57, 2.6.1.58, 2.6.1.9), encoded by 760878.3.1069_21.peg or 760878.3.21_18.peg.

Genes: 760878.3.1616_10.peg, 760878.3.1687_9.peg, CN67_RS07530, CN67_RS07525, CN67_RS11230, CN67_RS11240, 760878.3.1069_21.peg, 760878.3.21_18.peg, 760878.3.1682_13.peg, 760878.3.1684.peg, CN67_RS11235, 760878.3.1683_1.peg